1423763.3 (emmamglass/ProbioticsAndWomensHealth): Drug metabolism - other enzymes
Organism: Lactobacillus kalixensis DSM 16043
7 reactions and 9 genes.
The model file names no subsystems; reactions are grouped by the subsystem or pathway that their identifiers have in BiGG, VMH, KEGG or MetaCyc, so a group may be only a fragment of its pathway.
Gene identifiers with a prefix, such as lamy:B1745_05265, appear to be sequence matches in KEGG and can belong to other species.

- 6-Methylmercaptopurine + PRPP <-> 6-Methylthioinosine-5'-monophosphate + PPi + H+ in the cytosol. 6-Methylthiopurine 5'-Monophosphate Ribonucleotide:Diphosphate Phospho-D-Ribosyltransferase (EC 2.4.2.8), encoded by lamy:B1745_05265 or lac:LBA0613.
- Mercaptopurine + PRPP <-> 6-Thioinosine 5'-monophosphate + PPi + H+ in the cytosol. 6-Thioinosine 5'-Monophosphate:Diphosphate Phospho-D-Ribosyltransferase (EC 2.4.2.8), encoded by lamy:B1745_05265 or lac:LBA0613.
- H2O + NAD + 6-Thioinosine 5'-monophosphate <-> 6-Thioxanthine 5'-monophosphate + NADH + H+ in the cytosol. 6-thioinosine 5'-monophosphate:NAD+ oxidoreductase (EC 1.1.1.205), encoded by shj:SHELI_v1c08190 or lhv:lhe_1873.
- 6-Thioxanthine 5'-monophosphate + H2O + ATP + L-Glutamine <-> 6-Thioguanosine monophosphate + PPi + AMP + L-Glutamate + 3 H+ in the cytosol. 6-Thioxanthine 5'-Monophosphate:L-Glutamine Amido-Ligase (Amp-Forming) (EC 6.3.5.2), encoded by lpp:lpp2859 or ljo:LJ_0229 or caq:IM40_06665.
- Thioguanine + PRPP <-> PPi + H+ + 6-Thioguanosine monophosphate in the cytosol. 6-Thioguanosine Monophosphate:Diphosphate Phospho-D-Ribosyltransferase (EC 2.4.2.8), encoded by lamy:B1745_05265 or lac:LBA0613.
- Floxuridine + ATP <-> 5-Fluorodeoxyuridine monophosphate + ADP + H+ in the cytosol. ATP:5-fluorodeoxyuridine 5'-phosphotransferase (EC 2.7.1.21), encoded by ljf:FI9785_1279.
- 5-Fluorouridine + ATP <-> 5-Fluorouridine monophosphate + ADP + H+ in the cytosol. ATP:5-fluorouridine 5'-phosphotransferase (EC 2.7.1.48), encoded by lamy:B1745_05205.

Genes: lpp:lpp2859, ljo:LJ_0229, caq:IM40_06665, lamy:B1745_05265, lac:LBA0613, shj:SHELI_v1c08190, lhv:lhe_1873, ljf:FI9785_1279, lamy:B1745_05205